# Starch and Sucrose Metabolism (SMP0448409)

Organism: Desulfovibrio sp. 3_1_syn3
Category: Metabolite Pathway / Metabolic
Propagated by homology from SMP0000958

## Summary
The metabolism of starch and sucrose begins with D-fructose interacting with a D-glucose in a reversible reaction through a maltodextrin glucosidase resulting in a water molecule and a sucrose. D-fructose is phosphorylated through an ATP driven fructokinase resulting in the release of an ADP, a hydrogen ion and a Beta-D-fructofuranose 6-phosphate. This compound can also be introduced into the cytoplasm through either a mannose PTS permease or a hexose-6-phosphate:phosphate antiporter. The Beta-D-fructofuranose 6-phosphate is isomerized through a phosphoglucose isomerase resulting in a Beta-D-glucose 6-phosphate. This compound can also be incorporated by glucose PTS permease or a hexose-6-phosphate:phosphate antiporter. The beta-D-glucose 6 phosphate can also be produced by a D-glucose being phosphorylated by an ATP-driven glucokinase resulting in a ADP, a hydrogen ion and a Beta-D-glucose 6 phosphate. The beta-D-glucose can produce alpha-D-glucose-1-phosphate by two methods: 1.-Beta-D-glucose is isomerized into an alpha-D-Glucose 6-phosphate and then interacts in a reversible reaction through a phosphoglucomutase-1 resulting in a alpha-D-glucose-1-phosphate. 2.-Beta-D-glucose interacts with a putative beta-phosphoglucomutase resulting in a Beta-D-glucose 1-phosphate. Beta-D-glucose 1-phosphate can be incorporated into the cytoplasm through a glucose PTS permease. This compound is then isomerized into a Alpha-D-glucose-1-phosphate The beta-D-glucose can cycle back into a D-fructose by first interacting with D-fructose in a reversible reaction through a Polypeptide: predicted glucosyltransferase resulting in the release of a phosphate and a sucrose. The sucrose then interacts in a reversible reaction with a water molecule through a maltodextrin glucosidase resulting in a D-glucose and a D-fructose. Alpha-D-glucose-1-phosphate can produce glycogen in by two different sets of reactions: 1.-Alpha-D-glucose-1-phosphate interacts with a hydrogen ion and an ATP through a glucose-1-phosphate adenylyltransferase resulting in a pyrophosphate and an ADP-glucose. The ADP-glucose then interacts with an amylose through a glycogen synthase resulting in the release of an ADP and an Amylose. The amylose then interacts with 1,4-α-glucan branching enzyme resulting in glycogen 2.- Alpha-D-glucose-1-phosphate interacts with amylose through a maltodextrin phosphorylase resulting in a phosphate and a glycogen. Alpha-D-glucose-1-phosphate can also interacts with UDP-galactose through a galactose-1-phosphate uridylyltransferase resulting in a galactose 1-phosphate and a Uridine diphosphate glucose. The UDP-glucose then interacts with an alpha-D-glucose 6-phosphate through a trehalose-6-phosphate synthase resulting in a uridine 5'-diphosphate, a hydrogen ion and a Trehalose 6- phosphate. The latter compound can also be incorporated into the cytoplasm through a trehalose PTS permease. Trehalose interacts with a water molecule through a trehalose-6-phosphate phosphatase resulting in the release of a phosphate and an alpha,alpha-trehalose.The alpha,alpha-trehalose can also be obtained from glycogen being metabolized through a glycogen debranching enzyme resulting in a the alpha, alpha-trehalose. This compound ca then be hydrated through a cytoplasmic trehalase resulting in the release of an alpha-D-glucose and a beta-d-glucose. Alpha-D-glucose-1-phosphate can be metabolized to produce dTDP-Beta-L-rhamnose. This happens by Alpha-D-glucose-1-phosphate reacting with a dTTP and a hydrogen ion through a dTDP-glucose pyrophosphorylase resulting in the release of a pyrophosphate and a dTDP-alpha-D-glucose. This coumpound in turn reacts with a dTDP-glucose 4,6-dehydratase resulting in the release of a water molecule and a dTDP-4-dehydro-6-deoxy-alpha-D-glucopyranose. The latter compound reacts with a dTDP-4-dehydrorhamnose 3,5-epimerase resulting in the release of a dTDP-4-dehydro-beta-L-rhamnose. This compound in turn gets metabolized by a NADPH dependent dTDP-4-dehydrorhamnose reductase resulting in a release of a NADP and a dTDP-beta-L-rhamnose Glycogen is then metabolized by reacting with a phosphate through a glycogen phosphorylase resulting in a alpha-D-glucose-1-phosphate and a dextrin. The dextrin is then hydrated through a glycogen phosphorylase-limit dextrin α-1,6-glucohydrolase resulting in the release of a debranched limit dextrin and a maltotetraose. This compound can also be incorporated into the cytoplasm through a maltose ABC transporter. The maltotetraose interacts with a phosphate through a maltodextrin phosphorylase releasing a alpha-D-glucose-1-phosphate and a maltotriose. The maltotriose can also be incorporated through a maltose ABC transporter. The maltotriose can then interact with water through a maltodextrin glucosidase resulting in a D-glucose and a D-maltose. D-maltose can also be incorporated through a maltose ABC transporter The D-maltose can then interact with a maltotriose through a amylomaltase resulting in a maltotetraose and a D-glucose. The D-glucose is then phosphorylated through an ATP driven glucokinase resulting in a hydrogen ion, an ADP and a Beta-D-glucose 6-phosphate